Transport in Saccharomyces cerevisiae S288C (part 17 of 47)
Subsystem of modelSCE_Glucoseoxidase (edkerk/pcSecYeastSpecies), a genome-scale metabolic model of Saccharomyces cerevisiae S288C. It holds 9745 reactions and 290 genes.
The model file names no subsystems; reactions are grouped by the subsystem or pathway that their identifiers have in BiGG, VMH, KEGG or MetaCyc, so a group may be only a fragment of its pathway.

3909. YCR048W_COPII_common_ERGLA_Ypt1p_Uso1p_bug1p_Bet3p_Bet5p_Trs20p_Trs23p_Trs31p_Trs33p COPII fusion (YCR048W_COPII_ERGL_sec_Ypt1p_Uso1p_bug1p_Bet3p_Bet5p_Trs20p_Trs23p_Trs31p_Trs33p_complex)
   H2O [cytoplasm] + GTP [cytoplasm] + YCR048W_COP_coated [cytoplasm] -> H+ [cytoplasm] + phosphate [cytoplasm] + GDP [cytoplasm] + YCR048W [Golgi]

3910. YCR048W mature GLER COPI formation Arf1p Gea1p Gea2p Rer1p Erd2p Cop1p Sec26p Sec27p Sec21p Ret2p Sec28p Ret3p (YCR048W_GLER_COPI_formation_sec_Arf1p_Gea1p_Gea2p_Rer1p_Erd2p_Cop1p_Sec26p_Sec27p_Sec21p_Ret2p_Sec28p_Ret3p_complex)
   2 H2O [cytoplasm] + 2 GTP [cytoplasm] + YCR048W_mature [Golgi] -> 2 H+ [cytoplasm] + 2 phosphate [cytoplasm] + 2 GDP [cytoplasm] + YCR048W_mature_COPI_G1 [cytoplasm]

3911. YCR048W mature GLER COPI uncoating and fission Rer1p Ret2p Cop1p Sec27p Sec21p Bet1p (YCR048W_GLER_COPI_uncoating_and_fission_sec_Rer1p_Ret2p_Cop1p_Sec27p_Sec21p_Bet1p_complex)
   YCR048W_mature_COPI_G1 [cytoplasm] -> YCR048W_mature [endoplasmic reticulum]

3912. YCR048W_mature_GLER3_final demand (YCR048W_GLER3_Final_demand)
   YCR048W_mature [endoplasmic reticulum] -> YCR048W_folding [endoplasmic reticulum membrane]

3913. r_0126_fwd_complex_formation
   YCR048W_folding [endoplasmic reticulum membrane] -> r_0126_fwd_complex [cytoplasm]

3914. r_0126_rvs_complex_formation
   YCR048W_folding [endoplasmic reticulum membrane] -> r_0126_rvs_complex [cytoplasm]

3915. r_0127_1_fwd_complex_formation
   YCR048W_folding [endoplasmic reticulum membrane] -> r_0127_1_fwd_complex [cytoplasm]

3916. r_0127_1_rvs_complex_formation
   YCR048W_folding [endoplasmic reticulum membrane] -> r_0127_1_rvs_complex [cytoplasm]

3917. r_0128_fwd_complex_formation
   YCR048W_folding [endoplasmic reticulum membrane] -> r_0128_fwd_complex [cytoplasm]

3918. r_0128_rvs_complex_formation
   YCR048W_folding [endoplasmic reticulum membrane] -> r_0128_rvs_complex [cytoplasm]

3919. r_0129_fwd_complex_formation
   YCR048W_folding [endoplasmic reticulum membrane] -> r_0129_fwd_complex [cytoplasm]

3920. r_0129_rvs_complex_formation
   YCR048W_folding [endoplasmic reticulum membrane] -> r_0129_rvs_complex [cytoplasm]

3921. r_0130_fwd_complex_formation
   YCR048W_folding [endoplasmic reticulum membrane] -> r_0130_fwd_complex [cytoplasm]

3922. r_0130_rvs_complex_formation
   YCR048W_folding [endoplasmic reticulum membrane] -> r_0130_rvs_complex [cytoplasm]

3923. r_0131_fwd_complex_formation
   YCR048W_folding [endoplasmic reticulum membrane] -> r_0131_fwd_complex [cytoplasm]

3924. r_0131_rvs_complex_formation
   YCR048W_folding [endoplasmic reticulum membrane] -> r_0131_rvs_complex [cytoplasm]

3925. r_0132_1_fwd_complex_formation
   YCR048W_folding [endoplasmic reticulum membrane] -> r_0132_1_fwd_complex [cytoplasm]

3926. r_0132_1_rvs_complex_formation
   YCR048W_folding [endoplasmic reticulum membrane] -> r_0132_1_rvs_complex [cytoplasm]

3927. r_0133_fwd_complex_formation
   YCR048W_folding [endoplasmic reticulum membrane] -> r_0133_fwd_complex [cytoplasm]

3928. r_0133_rvs_complex_formation
   YCR048W_folding [endoplasmic reticulum membrane] -> r_0133_rvs_complex [cytoplasm]

3929. r_0134_fwd_complex_formation
   YCR048W_folding [endoplasmic reticulum membrane] -> r_0134_fwd_complex [cytoplasm]

3930. r_0134_rvs_complex_formation
   YCR048W_folding [endoplasmic reticulum membrane] -> r_0134_rvs_complex [cytoplasm]

3931. r_0135_fwd_complex_formation
   YCR048W_folding [endoplasmic reticulum membrane] -> r_0135_fwd_complex [cytoplasm]

3932. r_0135_rvs_complex_formation
   YCR048W_folding [endoplasmic reticulum membrane] -> r_0135_rvs_complex [cytoplasm]

3933. r_2368_1_complex_formation
   YCR048W_folding [endoplasmic reticulum membrane] -> r_2368_1_complex [cytoplasm]

3934. r_2369_1_complex_formation
   YCR048W_folding [endoplasmic reticulum membrane] -> r_2369_1_complex [cytoplasm]

3935. r_2370_1_complex_formation
   YCR048W_folding [endoplasmic reticulum membrane] -> r_2370_1_complex [cytoplasm]

3936. r_2371_1_complex_formation
   YCR048W_folding [endoplasmic reticulum membrane] -> r_2371_1_complex [cytoplasm]

3937. r_2372_1_complex_formation
   YCR048W_folding [endoplasmic reticulum membrane] -> r_2372_1_complex [cytoplasm]

3938. r_2373_1_complex_formation
   YCR048W_folding [endoplasmic reticulum membrane] -> r_2373_1_complex [cytoplasm]

3939. r_2374_1_complex_formation
   YCR048W_folding [endoplasmic reticulum membrane] -> r_2374_1_complex [cytoplasm]

3940. r_2375_1_complex_formation
   YCR048W_folding [endoplasmic reticulum membrane] -> r_2375_1_complex [cytoplasm]

3941. r_2376_1_complex_formation
   YCR048W_folding [endoplasmic reticulum membrane] -> r_2376_1_complex [cytoplasm]

3942. r_2377_1_complex_formation
   YCR048W_folding [endoplasmic reticulum membrane] -> r_2377_1_complex [cytoplasm]

3943. r_2378_1_complex_formation
   YCR048W_folding [endoplasmic reticulum membrane] -> r_2378_1_complex [cytoplasm]

3944. r_2379_1_complex_formation
   YCR048W_folding [endoplasmic reticulum membrane] -> r_2379_1_complex [cytoplasm]

3945. r_2380_1_complex_formation
   YCR048W_folding [endoplasmic reticulum membrane] -> r_2380_1_complex [cytoplasm]

3946. r_2381_1_complex_formation
   YCR048W_folding [endoplasmic reticulum membrane] -> r_2381_1_complex [cytoplasm]

3947. r_2382_1_complex_formation
   YCR048W_folding [endoplasmic reticulum membrane] -> r_2382_1_complex [cytoplasm]

3948. r_2383_1_complex_formation
   YCR048W_folding [endoplasmic reticulum membrane] -> r_2383_1_complex [cytoplasm]

3949. r_2384_1_complex_formation
   YCR048W_folding [endoplasmic reticulum membrane] -> r_2384_1_complex [cytoplasm]

3950. r_2385_1_complex_formation
   YCR048W_folding [endoplasmic reticulum membrane] -> r_2385_1_complex [cytoplasm]

3951. r_2386_1_complex_formation
   YCR048W_folding [endoplasmic reticulum membrane] -> r_2386_1_complex [cytoplasm]

3952. r_2387_1_complex_formation
   YCR048W_folding [endoplasmic reticulum membrane] -> r_2387_1_complex [cytoplasm]

3953. r_2388_1_complex_formation
   YCR048W_folding [endoplasmic reticulum membrane] -> r_2388_1_complex [cytoplasm]

3954. r_2389_1_complex_formation
   YCR048W_folding [endoplasmic reticulum membrane] -> r_2389_1_complex [cytoplasm]

3955. r_2390_1_complex_formation
   YCR048W_folding [endoplasmic reticulum membrane] -> r_2390_1_complex [cytoplasm]

3956. r_2391_1_complex_formation
   YCR048W_folding [endoplasmic reticulum membrane] -> r_2391_1_complex [cytoplasm]

3957. r_2392_1_complex_formation
   YCR048W_folding [endoplasmic reticulum membrane] -> r_2392_1_complex [cytoplasm]

3958. r_2393_1_complex_formation
   YCR048W_folding [endoplasmic reticulum membrane] -> r_2393_1_complex [cytoplasm]

3959. r_2394_1_complex_formation
   YCR048W_folding [endoplasmic reticulum membrane] -> r_2394_1_complex [cytoplasm]

3960. r_2395_1_complex_formation
   YCR048W_folding [endoplasmic reticulum membrane] -> r_2395_1_complex [cytoplasm]

3961. r_2396_1_complex_formation
   YCR048W_folding [endoplasmic reticulum membrane] -> r_2396_1_complex [cytoplasm]

3962. r_2397_1_complex_formation
   YCR048W_folding [endoplasmic reticulum membrane] -> r_2397_1_complex [cytoplasm]

3963. Importing YCR053W into n (YCR053W_importing_n)
   YCR053W_peptide [cytoplasm] -> YCR053W_peptide [nucleus]

3964. export YCR053W subunit from n (YCR053W_subunit_export_n)
   YCR053W_subunit [nucleus] -> YCR053W_subunit [cytoplasm]

3965. YCR068W Signal peptidase (YCR068W_co_translation_TC_sec_SPC_complex)
   H2O [cytoplasm] + YCR068W_translocate_3 [cytoplasm] -> YCR068W [endoplasmic reticulum] + YCR068W_sp [endoplasmic reticulum]

3966. YCR068W_export sp to cytosol (YCR068W_export_sp_to_c)
   YCR068W_sp [endoplasmic reticulum] -> YCR068W_sp [cytoplasm]

3967. YCR068W M9 ERADM sec Sbh1p Sss1p Ssh1p Cdc48p Ubx2p Ufd1p Npl4p complex (YCR068W_ERADM_sec_Sbh1p_Sss1p_Ssh1p_Cdc48p_Ubx2p_Ufd1p_Npl4p_complex)
   8 Ubiquitin_for_Transfer [cytoplasm] + YCR068W_M9_misf_G5 [endoplasmic reticulum] -> 8 Ubiquitin [cytoplasm] + YCR068W_M9_misf_G6 [cytoplasm]

3968. YCR068W M9 ERAD sec Dsk2p Rad23p Png1p Uba1p complex (YCR068W_ERAD7A_sec_Dsk2p_Rad23p_Png1p_Uba1p_complex)
   YCR068W_M9_misf_G6 [cytoplasm] -> 6 N-acetyl-alpha-D-glucosamine 1-phosphate [cytoplasm] + 21 D-mannose [endoplasmic reticulum] + YCR068W_misfolding [cytoplasm]

3969. YCR068W_M8_COPII_common_ERGLA_Sec12p_Sar1p_Sec23p_Sec24p_Erv29p COPII formation (YCR068W_COPII_ERGL_sec_Sec13p_Sec31p_Sec16p_Sed4p_Sec5p_Sec17p_complex)
   YCR068W_M8_COP_coated [endoplasmic reticulum] -> YCR068W_M8_COP_coated [cytoplasm]

3970. YCR068W_M8_COPII_common_ERGLA_Ypt1p_Uso1p_bug1p_Bet3p_Bet5p_Trs20p_Trs23p_Trs31p_Trs33p COPII fusion (YCR068W_COPII_ERGL_sec_Ypt1p_Uso1p_bug1p_Bet3p_Bet5p_Trs20p_Trs23p_Trs31p_Trs33p_complex)
   H2O [cytoplasm] + GTP [cytoplasm] + YCR068W_M8_COP_coated [cytoplasm] -> H+ [cytoplasm] + phosphate [cytoplasm] + GDP [cytoplasm] + YCR068W_M8 [Golgi]

3971. YCR068W M8 GNG G4 mature GLER COPI formation Arf1p Gea1p Gea2p Rer1p Erd2p Cop1p Sec26p Sec27p Sec21p Ret2p Sec28p Ret3p (YCR068W_GLER_COPI_formation_sec_Arf1p_Gea1p_Gea2p_Rer1p_Erd2p_Cop1p_Sec26p_Sec27p_Sec21p_Ret2p_Sec28p_Ret3p_complex)
   2 H2O [cytoplasm] + 2 GTP [cytoplasm] + YCR068W_M8_GNG_G4_mature [Golgi] -> 2 H+ [cytoplasm] + 2 phosphate [cytoplasm] + 2 GDP [cytoplasm] + YCR068W_M8_GNG_G4_mature_COPI_G1 [cytoplasm]

3972. YCR068W M8 GNG G4 mature GLER COPI uncoating and fission Rer1p Ret2p Cop1p Sec27p Sec21p Bet1p (YCR068W_GLER_COPI_uncoating_and_fission_sec_Rer1p_Ret2p_Cop1p_Sec27p_Sec21p_Bet1p_complex)
   YCR068W_M8_GNG_G4_mature_COPI_G1 [cytoplasm] -> YCR068W_mature [endoplasmic reticulum]

3973. YCR068W_M8_GNG_G4_mature_GLER3_final demand (YCR068W_GLER3_Final_demand)
   YCR068W_mature [endoplasmic reticulum] -> YCR068W_folding [endoplasmic reticulum membrane]

3974. r_3264_5_complex_formation
   YCR068W_folding [endoplasmic reticulum membrane] -> r_3264_5_complex [cytoplasm]

3975. r_3297_1_complex_formation
   YCR068W_folding [endoplasmic reticulum membrane] -> r_3297_1_complex [cytoplasm]

3976. YCR075C_Post_translation_PSTA_sec_BIP_NEFS_complex
   7 H2O [cytoplasm] + 7 ATP [cytoplasm] + YCR075C_translocate_3 [cytoplasm] -> 7 H+ [cytoplasm] + 7 phosphate [cytoplasm] + 7 ADP [cytoplasm] + YCR075C [endoplasmic reticulum]

3977. YCR075C M9 ERADM sec Sbh1p Sss1p Ssh1p Cdc48p Ubx2p Ufd1p Npl4p complex (YCR075C_ERADM_sec_Sbh1p_Sss1p_Ssh1p_Cdc48p_Ubx2p_Ufd1p_Npl4p_complex)
   8 Ubiquitin_for_Transfer [cytoplasm] + YCR075C_M9_misf_G5 [endoplasmic reticulum] -> 8 Ubiquitin [cytoplasm] + YCR075C_M9_misf_G6 [cytoplasm]

3978. YCR075C M9 ERAD sec Dsk2p Rad23p Png1p Uba1p complex (YCR075C_ERAD7A_sec_Dsk2p_Rad23p_Png1p_Uba1p_complex)
   YCR075C_M9_misf_G6 [cytoplasm] -> 2 N-acetyl-alpha-D-glucosamine 1-phosphate [cytoplasm] + 7 D-mannose [endoplasmic reticulum] + YCR075C_misfolding [cytoplasm]

3979. YCR075C_M8_COPII_common_ERGLA_Sec12p_Sar1p_Sec23p_Sec24p_Erv29p COPII formation (YCR075C_COPII_ERGL_sec_Sec13p_Sec31p_Sec16p_Sed4p_Sec5p_Sec17p_complex)
   YCR075C_M8_COP_coated [endoplasmic reticulum] -> YCR075C_M8_COP_coated [cytoplasm]

3980. YCR075C_M8_COPII_common_ERGLA_Ypt1p_Uso1p_bug1p_Bet3p_Bet5p_Trs20p_Trs23p_Trs31p_Trs33p COPII fusion (YCR075C_COPII_ERGL_sec_Ypt1p_Uso1p_bug1p_Bet3p_Bet5p_Trs20p_Trs23p_Trs31p_Trs33p_complex)
   H2O [cytoplasm] + GTP [cytoplasm] + YCR075C_M8_COP_coated [cytoplasm] -> H+ [cytoplasm] + phosphate [cytoplasm] + GDP [cytoplasm] + YCR075C_M8 [Golgi]

3981. YCR075C M8 GNG G4 mature GLER COPI formation Arf1p Gea1p Gea2p Rer1p Erd2p Cop1p Sec26p Sec27p Sec21p Ret2p Sec28p Ret3p (YCR075C_GLER_COPI_formation_sec_Arf1p_Gea1p_Gea2p_Rer1p_Erd2p_Cop1p_Sec26p_Sec27p_Sec21p_Ret2p_Sec28p_Ret3p_complex)
   2 H2O [cytoplasm] + 2 GTP [cytoplasm] + YCR075C_M8_GNG_G4_mature [Golgi] -> 2 H+ [cytoplasm] + 2 phosphate [cytoplasm] + 2 GDP [cytoplasm] + YCR075C_M8_GNG_G4_mature_COPI_G1 [cytoplasm]

3982. YCR075C M8 GNG G4 mature GLER COPI uncoating and fission Rer1p Ret2p Cop1p Sec27p Sec21p Bet1p (YCR075C_GLER_COPI_uncoating_and_fission_sec_Rer1p_Ret2p_Cop1p_Sec27p_Sec21p_Bet1p_complex)
   YCR075C_M8_GNG_G4_mature_COPI_G1 [cytoplasm] -> YCR075C_mature [endoplasmic reticulum]

3983. YCR075C_M8_GNG_G4_mature_GLER3_final demand (YCR075C_GLER3_Final_demand)
   YCR075C_mature [endoplasmic reticulum] -> YCR075C_folding [endoplasmic reticulum membrane]

3984. r_1193_complex_formation
   YCR075C_folding [endoplasmic reticulum membrane] -> r_1193_complex [cytoplasm]

3985. YCR083W_Post_translation_PSTA_sec_BIP_NEFS_complex
   3 H2O [cytoplasm] + 3 ATP [cytoplasm] + YCR083W_translocate_3 [cytoplasm] -> 3 H+ [cytoplasm] + 3 phosphate [cytoplasm] + 3 ADP [cytoplasm] + YCR083W [endoplasmic reticulum]

3986. YCR083W_DSB_Survaliancecplx formation of misfoled protein_Yos9p_Hrd1p_Hrd3p (YCR083W_ERADL_sec_Sbh1p_Sss1p_Ssh1p_Cdc48p_Ubx2p_Ufd1p_Npl4p_complex)
   8 Ubiquitin_for_Transfer [cytoplasm] + YCR083W_DSB_misf_G5 [endoplasmic reticulum] -> 8 Ubiquitin [cytoplasm] + YCR083W_DSB_misf_G6 [cytoplasm]

3987. YCR083W_DSB_COPII_common_ERGLA_Sec12p_Sar1p_Sec23p_Sec24p_Erv29p COPII formation (YCR083W_COPII_ERGL_sec_Sec13p_Sec31p_Sec16p_Sed4p_Sec5p_Sec17p_complex)
   YCR083W_DSB_COP_coated [endoplasmic reticulum] -> YCR083W_DSB_COP_coated [cytoplasm]

3988. YCR083W_DSB_COPII_common_ERGLA_Ypt1p_Uso1p_bug1p_Bet3p_Bet5p_Trs20p_Trs23p_Trs31p_Trs33p COPII fusion (YCR083W_COPII_ERGL_sec_Ypt1p_Uso1p_bug1p_Bet3p_Bet5p_Trs20p_Trs23p_Trs31p_Trs33p_complex)
   H2O [cytoplasm] + GTP [cytoplasm] + YCR083W_DSB_COP_coated [cytoplasm] -> H+ [cytoplasm] + phosphate [cytoplasm] + GDP [cytoplasm] + YCR083W_DSB [Golgi]

3989. YCR083W DSB mature transportFromGolgiToOthercompartment (YCR083W_transportFromGolgiToOthercompartment)
   YCR083W_DSB_mature [Golgi] -> YCR083W_folding [mitochondrion]

3990. r_0551_complex_formation
   YBL064C_folding [mitochondrion] + 2 YCR083W_folding [mitochondrion] -> r_0551_complex [cytoplasm]

3991. r_1039_1_complex_formation
   2 YCR083W_folding [mitochondrion] + 2 YHR106W_folding [mitochondrion] -> r_1039_1_complex [cytoplasm]

3992. r_1039_2_complex_formation
   2 YPL091W_folding [cytoplasm] + 2 YCR083W_folding [mitochondrion] -> r_1039_2_complex [cytoplasm]

3993. YCR098C_Post_translation_PSTA_sec_BIP_NEFS_complex
   13 H2O [cytoplasm] + 13 ATP [cytoplasm] + YCR098C_translocate_3 [cytoplasm] -> 13 H+ [cytoplasm] + 13 phosphate [cytoplasm] + 13 ADP [cytoplasm] + YCR098C [endoplasmic reticulum]

3994. YCR098C_M9_Survaliancecplx formation of misfoled protein_Yos9p_Hrd1p_Hrd3p (YCR098C_ERADL_sec_Sbh1p_Sss1p_Ssh1p_Cdc48p_Ubx2p_Ufd1p_Npl4p_complex)
   8 Ubiquitin_for_Transfer [cytoplasm] + YCR098C_M9_misf_G5 [endoplasmic reticulum] -> 8 Ubiquitin [cytoplasm] + YCR098C_M9_misf_G6 [cytoplasm]

3995. YCR098C M9 ERAD sec Dsk2p Rad23p Png1p Uba1p complex (YCR098C_ERAD7A_sec_Dsk2p_Rad23p_Png1p_Uba1p_complex)
   YCR098C_M9_misf_G6 [cytoplasm] -> 2 N-acetyl-alpha-D-glucosamine 1-phosphate [cytoplasm] + 7 D-mannose [endoplasmic reticulum] + YCR098C_misfolding [cytoplasm]

3996. YCR098C_M8_COPII_common_ERGLA_Sec12p_Sar1p_Sec23p_Sec24p_Erv29p COPII formation (YCR098C_COPII_ERGL_sec_Sec13p_Sec31p_Sec16p_Sed4p_Sec5p_Sec17p_complex)
   YCR098C_M8_COP_coated [endoplasmic reticulum] -> YCR098C_M8_COP_coated [cytoplasm]

3997. YCR098C_M8_COPII_common_ERGLA_Ypt1p_Uso1p_bug1p_Bet3p_Bet5p_Trs20p_Trs23p_Trs31p_Trs33p COPII fusion (YCR098C_COPII_ERGL_sec_Ypt1p_Uso1p_bug1p_Bet3p_Bet5p_Trs20p_Trs23p_Trs31p_Trs33p_complex)
   H2O [cytoplasm] + GTP [cytoplasm] + YCR098C_M8_COP_coated [cytoplasm] -> H+ [cytoplasm] + phosphate [cytoplasm] + GDP [cytoplasm] + YCR098C_M8 [Golgi]

3998. YCR098C M8 GNG G4 mature LDSV Arf1p Sec3p Sec5p Sec6p Sec8p Sec10p Sec15p Exo70p Exo84p Sec4p Chc1p Clc1p (YCR098C_LDSV_sec_Arf1p_Sec3p_Sec5p_Sec6p_Sec8p_Sec10p_Sec15p_Exo70p_Exo84p_Sec4p_Chc1p_Clc1p_complex)
   H2O [cytoplasm] + GTP [cytoplasm] + YCR098C_M8_GNG_G4_mature [Golgi] -> H+ [cytoplasm] + phosphate [cytoplasm] + GDP [cytoplasm] + YCR098C_folding [cell envelope]

3999. r_1169_fwd_complex_formation
   YCR098C_folding [cell envelope] -> r_1169_fwd_complex [cytoplasm]

4000. r_1169_rvs_complex_formation
   YCR098C_folding [cell envelope] -> r_1169_rvs_complex [cytoplasm]

4001. r_1170_fwd_complex_formation
   YCR098C_folding [cell envelope] -> r_1170_fwd_complex [cytoplasm]

4002. r_1170_rvs_complex_formation
   YCR098C_folding [cell envelope] -> r_1170_rvs_complex [cytoplasm]

4003. r_3606_fwd_complex_formation
   YCR098C_folding [cell envelope] -> r_3606_fwd_complex [cytoplasm]

4004. r_3606_rvs_complex_formation
   YCR098C_folding [cell envelope] -> r_3606_rvs_complex [cytoplasm]

4005. r_3607_fwd_complex_formation
   YCR098C_folding [cell envelope] -> r_3607_fwd_complex [cytoplasm]

4006. r_3607_rvs_complex_formation
   YCR098C_folding [cell envelope] -> r_3607_rvs_complex [cytoplasm]

4007. Importing YDL004W into m (YDL004W_importing_m)
   YDL004W_peptide [cytoplasm] -> YDL004W_peptide [mitochondrion]

4008. export YDL004W subunit from m (YDL004W_subunit_export_m)
   YDL004W_subunit [mitochondrion] -> YDL004W_subunit [cytoplasm]

4009. YDL015C_Post_translation_PSTA_sec_BIP_NEFS_complex
   8 H2O [cytoplasm] + 8 ATP [cytoplasm] + YDL015C_translocate_3 [cytoplasm] -> 8 H+ [cytoplasm] + 8 phosphate [cytoplasm] + 8 ADP [cytoplasm] + YDL015C [endoplasmic reticulum]

4010. YDL015C_ERADM_sec_Sbh1p_Sss1p_Ssh1p_Cdc48p_Ubx2p_Ufd1p_Npl4p_complex
   8 Ubiquitin_for_Transfer [cytoplasm] + YDL015C_misf_G5 [endoplasmic reticulum] -> 8 Ubiquitin [cytoplasm] + YDL015C_misf_G6 [cytoplasm]

4011. YDL015C_COPII_common_ERGLA_Sec12p_Sar1p_Sec23p_Sec24p_Erv29p COPII formation (YDL015C_COPII_ERGL_sec_Sec13p_Sec31p_Sec16p_Sed4p_Sec5p_Sec17p_complex)
   YDL015C_COP_coated [endoplasmic reticulum] -> YDL015C_COP_coated [cytoplasm]

4012. YDL015C_COPII_common_ERGLA_Ypt1p_Uso1p_bug1p_Bet3p_Bet5p_Trs20p_Trs23p_Trs31p_Trs33p COPII fusion (YDL015C_COPII_ERGL_sec_Ypt1p_Uso1p_bug1p_Bet3p_Bet5p_Trs20p_Trs23p_Trs31p_Trs33p_complex)
   H2O [cytoplasm] + GTP [cytoplasm] + YDL015C_COP_coated [cytoplasm] -> H+ [cytoplasm] + phosphate [cytoplasm] + GDP [cytoplasm] + YDL015C [Golgi]

4013. YDL015C mature GLER COPI formation Arf1p Gea1p Gea2p Rer1p Erd2p Cop1p Sec26p Sec27p Sec21p Ret2p Sec28p Ret3p (YDL015C_GLER_COPI_formation_sec_Arf1p_Gea1p_Gea2p_Rer1p_Erd2p_Cop1p_Sec26p_Sec27p_Sec21p_Ret2p_Sec28p_Ret3p_complex)
   2 H2O [cytoplasm] + 2 GTP [cytoplasm] + YDL015C_mature [Golgi] -> 2 H+ [cytoplasm] + 2 phosphate [cytoplasm] + 2 GDP [cytoplasm] + YDL015C_mature_COPI_G1 [cytoplasm]

4014. YDL015C mature GLER COPI uncoating and fission Rer1p Ret2p Cop1p Sec27p Sec21p Bet1p (YDL015C_GLER_COPI_uncoating_and_fission_sec_Rer1p_Ret2p_Cop1p_Sec27p_Sec21p_Bet1p_complex)
   YDL015C_mature_COPI_G1 [cytoplasm] -> YDL015C_mature [endoplasmic reticulum]

4015. YDL015C_mature_GLER3_final demand (YDL015C_GLER3_Final_demand)
   YDL015C_mature [endoplasmic reticulum] -> YDL015C_folding [endoplasmic reticulum membrane]

4016. r_2175_complex_formation
   YDL015C_folding [endoplasmic reticulum membrane] -> r_2175_complex [cytoplasm]

4017. r_2176_complex_formation
   YDL015C_folding [endoplasmic reticulum membrane] -> r_2176_complex [cytoplasm]

4018. r_2177_complex_formation
   YDL015C_folding [endoplasmic reticulum membrane] -> r_2177_complex [cytoplasm]

4019. r_2178_complex_formation
   YDL015C_folding [endoplasmic reticulum membrane] -> r_2178_complex [cytoplasm]

4020. r_2179_complex_formation
   YDL015C_folding [endoplasmic reticulum membrane] -> r_2179_complex [cytoplasm]

4021. r_2180_complex_formation
   YDL015C_folding [endoplasmic reticulum membrane] -> r_2180_complex [cytoplasm]

4022. r_2181_complex_formation
   YDL015C_folding [endoplasmic reticulum membrane] -> r_2181_complex [cytoplasm]

4023. YDL024C Signal peptidase (YDL024C_co_translation_TC_sec_SPC_complex)
   H2O [cytoplasm] + YDL024C_translocate_3 [cytoplasm] -> YDL024C [endoplasmic reticulum] + YDL024C_sp [endoplasmic reticulum]

4024. YDL024C_export sp to cytosol (YDL024C_export_sp_to_c)
   YDL024C_sp [endoplasmic reticulum] -> YDL024C_sp [cytoplasm]

4025. YDL024C_M9_Survaliancecplx formation of misfoled protein_Yos9p_Hrd1p_Hrd3p (YDL024C_ERADL_sec_Sbh1p_Sss1p_Ssh1p_Cdc48p_Ubx2p_Ufd1p_Npl4p_complex)
   8 Ubiquitin_for_Transfer [cytoplasm] + YDL024C_M9_misf_G5 [endoplasmic reticulum] -> 8 Ubiquitin [cytoplasm] + YDL024C_M9_misf_G6 [cytoplasm]

4026. YDL024C M9 ERAD sec Dsk2p Rad23p Png1p Uba1p complex (YDL024C_ERAD7A_sec_Dsk2p_Rad23p_Png1p_Uba1p_complex)
   YDL024C_M9_misf_G6 [cytoplasm] -> 22 N-acetyl-alpha-D-glucosamine 1-phosphate [cytoplasm] + 77 D-mannose [endoplasmic reticulum] + YDL024C_misfolding [cytoplasm]

4027. YDL024C_M8_COPII_common_ERGLA_Sec12p_Sar1p_Sec23p_Sec24p_Erv29p COPII formation (YDL024C_COPII_ERGL_sec_Sec13p_Sec31p_Sec16p_Sed4p_Sec5p_Sec17p_complex)
   YDL024C_M8_COP_coated [endoplasmic reticulum] -> YDL024C_M8_COP_coated [cytoplasm]

4028. YDL024C_M8_COPII_common_ERGLA_Ypt1p_Uso1p_bug1p_Bet3p_Bet5p_Trs20p_Trs23p_Trs31p_Trs33p COPII fusion (YDL024C_COPII_ERGL_sec_Ypt1p_Uso1p_bug1p_Bet3p_Bet5p_Trs20p_Trs23p_Trs31p_Trs33p_complex)
   H2O [cytoplasm] + GTP [cytoplasm] + YDL024C_M8_COP_coated [cytoplasm] -> H+ [cytoplasm] + phosphate [cytoplasm] + GDP [cytoplasm] + YDL024C_M8 [Golgi]

4029. YDL024C M8 GNG G4 mature CPYI Gga1p Gga2p Arf1p Apl4p Apl2p Apm1p Aps1p Chc1p Clc1p Pep12p Vps45p Vps5p Swa2p (YDL024C_CPYI_sec_Gga1p_Gga2p_Arf1p_Apl4p_Apl2p_Apm1p_Aps1p_Chc1p_Clc1p_Pep12p_Vps45p_Vps5p_Swa2p_complex)
   4 H2O [cytoplasm] + 4 GTP [cytoplasm] + YDL024C_M8_GNG_G4_mature [Golgi] -> 4 H+ [cytoplasm] + 4 phosphate [cytoplasm] + 4 GDP [cytoplasm] + YDL024C_M8_GNG_G4_mature_CPY_G1 [vacuole]

4030. YDL024C M8 GNG G4 mature CPYII Vps4p Vps27p Apl6p Aps3p Apm3p Apl5p Vam3p (YDL024C_CPYII_sec_Vps4p_Vps27p_Apl6p_Aps3p_Apm3p_Apl5p_Vam3p_complex)
   H2O [cytoplasm] + ATP [cytoplasm] + YDL024C_M8_GNG_G4_mature_CPY_G1 [vacuole] -> H+ [cytoplasm] + phosphate [cytoplasm] + ADP [cytoplasm] + YDL024C_folding [vacuole]

4031. r_2064_complex_formation
   YDL024C_folding [vacuole] -> r_2064_complex [cytoplasm]

4032. r_4216_fwd_complex_formation
   YDL024C_folding [vacuole] -> r_4216_fwd_complex [cytoplasm]

4033. r_4216_rvs_complex_formation
   YDL024C_folding [vacuole] -> r_4216_rvs_complex [cytoplasm]

4034. Importing YDL042C into n (YDL042C_importing_n)
   YDL042C_peptide [cytoplasm] -> YDL042C_peptide [nucleus]

4035. export YDL042C subunit from n (YDL042C_subunit_export_n)
   YDL042C_subunit [nucleus] -> YDL042C_subunit [cytoplasm]

4036. YDL052C Signal peptidase (YDL052C_co_translation_TC_sec_SPC_complex)
   H2O [cytoplasm] + YDL052C_translocate_3 [cytoplasm] -> YDL052C [endoplasmic reticulum] + YDL052C_sp [endoplasmic reticulum]

4037. YDL052C_export sp to cytosol (YDL052C_export_sp_to_c)
   YDL052C_sp [endoplasmic reticulum] -> YDL052C_sp [cytoplasm]

4038. YDL052C_ERADM_sec_Sbh1p_Sss1p_Ssh1p_Cdc48p_Ubx2p_Ufd1p_Npl4p_complex
   8 Ubiquitin_for_Transfer [cytoplasm] + YDL052C_misf_G5 [endoplasmic reticulum] -> 8 Ubiquitin [cytoplasm] + YDL052C_misf_G6 [cytoplasm]

4039. YDL052C_COPII_common_ERGLA_Sec12p_Sar1p_Sec23p_Sec24p_Erv29p COPII formation (YDL052C_COPII_ERGL_sec_Sec13p_Sec31p_Sec16p_Sed4p_Sec5p_Sec17p_complex)
   YDL052C_COP_coated [endoplasmic reticulum] -> YDL052C_COP_coated [cytoplasm]

4040. YDL052C_COPII_common_ERGLA_Ypt1p_Uso1p_bug1p_Bet3p_Bet5p_Trs20p_Trs23p_Trs31p_Trs33p COPII fusion (YDL052C_COPII_ERGL_sec_Ypt1p_Uso1p_bug1p_Bet3p_Bet5p_Trs20p_Trs23p_Trs31p_Trs33p_complex)
   H2O [cytoplasm] + GTP [cytoplasm] + YDL052C_COP_coated [cytoplasm] -> H+ [cytoplasm] + phosphate [cytoplasm] + GDP [cytoplasm] + YDL052C [Golgi]

4041. YDL052C mature GLER COPI formation Arf1p Gea1p Gea2p Rer1p Erd2p Cop1p Sec26p Sec27p Sec21p Ret2p Sec28p Ret3p (YDL052C_GLER_COPI_formation_sec_Arf1p_Gea1p_Gea2p_Rer1p_Erd2p_Cop1p_Sec26p_Sec27p_Sec21p_Ret2p_Sec28p_Ret3p_complex)
   2 H2O [cytoplasm] + 2 GTP [cytoplasm] + YDL052C_mature [Golgi] -> 2 H+ [cytoplasm] + 2 phosphate [cytoplasm] + 2 GDP [cytoplasm] + YDL052C_mature_COPI_G1 [cytoplasm]

4042. YDL052C mature GLER COPI uncoating and fission Rer1p Ret2p Cop1p Sec27p Sec21p Bet1p (YDL052C_GLER_COPI_uncoating_and_fission_sec_Rer1p_Ret2p_Cop1p_Sec27p_Sec21p_Bet1p_complex)
   YDL052C_mature_COPI_G1 [cytoplasm] -> YDL052C_mature [endoplasmic reticulum]

4043. Importing YDL066W into m (YDL066W_importing_m)
   YDL066W_peptide [cytoplasm] -> YDL066W_peptide [mitochondrion]

4044. export YDL066W subunit from m (YDL066W_subunit_export_m)
   YDL066W_subunit [mitochondrion] -> YDL066W_subunit [cytoplasm]

4045. Importing YDL067C into m (YDL067C_importing_m)
   YDL067C_peptide [cytoplasm] -> YDL067C_peptide [mitochondrion]

4046. export YDL067C subunit from m (YDL067C_subunit_export_m)
   YDL067C_subunit [mitochondrion] -> YDL067C_subunit [cytoplasm]

4047. Importing YDL078C into p (YDL078C_importing_p)
   YDL078C_peptide [cytoplasm] -> YDL078C_peptide [peroxisome]

4048. export YDL078C subunit from p (YDL078C_subunit_export_p)
   YDL078C_subunit [peroxisome] -> YDL078C_subunit [cytoplasm]

4049. Importing YDL080C into n (YDL080C_importing_n)
   YDL080C_peptide [cytoplasm] -> YDL080C_peptide [nucleus]

4050. export YDL080C subunit from n (YDL080C_subunit_export_n)
   YDL080C_subunit [nucleus] -> YDL080C_subunit [cytoplasm]

4051. Importing YDL085W into m (YDL085W_importing_m)
   YDL085W_peptide [cytoplasm] -> YDL085W_peptide [mitochondrion]

4052. export YDL085W subunit from m (YDL085W_subunit_export_m)
   YDL085W_subunit [mitochondrion] -> YDL085W_subunit [cytoplasm]

4053. YDL093W_Post_translation_PSTA_sec_BIP_NEFS_complex
   19 H2O [cytoplasm] + 19 ATP [cytoplasm] + YDL093W_translocate_3 [cytoplasm] -> 19 H+ [cytoplasm] + 19 phosphate [cytoplasm] + 19 ADP [cytoplasm] + YDL093W [endoplasmic reticulum]

4054. YDL093W M9 ERADM sec Sbh1p Sss1p Ssh1p Cdc48p Ubx2p Ufd1p Npl4p complex (YDL093W_ERADM_sec_Sbh1p_Sss1p_Ssh1p_Cdc48p_Ubx2p_Ufd1p_Npl4p_complex)
   8 Ubiquitin_for_Transfer [cytoplasm] + YDL093W_M9_misf_G5 [endoplasmic reticulum] -> 8 Ubiquitin [cytoplasm] + YDL093W_M9_misf_G6 [cytoplasm]

4055. YDL093W M9 ERAD sec Dsk2p Rad23p Png1p Uba1p complex (YDL093W_ERAD7A_sec_Dsk2p_Rad23p_Png1p_Uba1p_complex)
   YDL093W_M9_misf_G6 [cytoplasm] -> 8 N-acetyl-alpha-D-glucosamine 1-phosphate [cytoplasm] + 28 D-mannose [endoplasmic reticulum] + YDL093W_misfolding [cytoplasm]

4056. YDL093W_M8_COPII_common_ERGLA_Sec12p_Sar1p_Sec23p_Sec24p_Erv29p COPII formation (YDL093W_COPII_ERGL_sec_Sec13p_Sec31p_Sec16p_Sed4p_Sec5p_Sec17p_complex)
   YDL093W_M8_COP_coated [endoplasmic reticulum] -> YDL093W_M8_COP_coated [cytoplasm]

4057. YDL093W_M8_COPII_common_ERGLA_Ypt1p_Uso1p_bug1p_Bet3p_Bet5p_Trs20p_Trs23p_Trs31p_Trs33p COPII fusion (YDL093W_COPII_ERGL_sec_Ypt1p_Uso1p_bug1p_Bet3p_Bet5p_Trs20p_Trs23p_Trs31p_Trs33p_complex)
   H2O [cytoplasm] + GTP [cytoplasm] + YDL093W_M8_COP_coated [cytoplasm] -> H+ [cytoplasm] + phosphate [cytoplasm] + GDP [cytoplasm] + YDL093W_M8 [Golgi]

4058. YDL093W M8 GNG G4 mature GLER COPI formation Arf1p Gea1p Gea2p Rer1p Erd2p Cop1p Sec26p Sec27p Sec21p Ret2p Sec28p Ret3p (YDL093W_GLER_COPI_formation_sec_Arf1p_Gea1p_Gea2p_Rer1p_Erd2p_Cop1p_Sec26p_Sec27p_Sec21p_Ret2p_Sec28p_Ret3p_complex)
   2 H2O [cytoplasm] + 2 GTP [cytoplasm] + YDL093W_M8_GNG_G4_mature [Golgi] -> 2 H+ [cytoplasm] + 2 phosphate [cytoplasm] + 2 GDP [cytoplasm] + YDL093W_M8_GNG_G4_mature_COPI_G1 [cytoplasm]

4059. YDL093W M8 GNG G4 mature GLER COPI uncoating and fission Rer1p Ret2p Cop1p Sec27p Sec21p Bet1p (YDL093W_GLER_COPI_uncoating_and_fission_sec_Rer1p_Ret2p_Cop1p_Sec27p_Sec21p_Bet1p_complex)
   YDL093W_M8_GNG_G4_mature_COPI_G1 [cytoplasm] -> YDL093W_mature [endoplasmic reticulum]

4060. YDL093W_M8_GNG_G4_mature_GLER3_final demand (YDL093W_GLER3_Final_demand)
   YDL093W_mature [endoplasmic reticulum] -> YDL093W_folding [endoplasmic reticulum membrane]

4061. r_0362_2_complex_formation
   YDL093W_folding [endoplasmic reticulum membrane] -> r_0362_2_complex [cytoplasm]

4062. YDL095W_Post_translation_PSTA_sec_BIP_NEFS_complex
   20 H2O [cytoplasm] + 20 ATP [cytoplasm] + YDL095W_translocate_3 [cytoplasm] -> 20 H+ [cytoplasm] + 20 phosphate [cytoplasm] + 20 ADP [cytoplasm] + YDL095W [endoplasmic reticulum]

4063. YDL095W M9 ERADM sec Sbh1p Sss1p Ssh1p Cdc48p Ubx2p Ufd1p Npl4p complex (YDL095W_ERADM_sec_Sbh1p_Sss1p_Ssh1p_Cdc48p_Ubx2p_Ufd1p_Npl4p_complex)
   8 Ubiquitin_for_Transfer [cytoplasm] + YDL095W_M9_misf_G5 [endoplasmic reticulum] -> 8 Ubiquitin [cytoplasm] + YDL095W_M9_misf_G6 [cytoplasm]

4064. YDL095W M9 ERAD sec Dsk2p Rad23p Png1p Uba1p complex (YDL095W_ERAD7A_sec_Dsk2p_Rad23p_Png1p_Uba1p_complex)
   YDL095W_M9_misf_G6 [cytoplasm] -> 6 N-acetyl-alpha-D-glucosamine 1-phosphate [cytoplasm] + 21 D-mannose [endoplasmic reticulum] + YDL095W_misfolding [cytoplasm]

4065. YDL095W_M8_COPII_common_ERGLA_Sec12p_Sar1p_Sec23p_Sec24p_Erv29p COPII formation (YDL095W_COPII_ERGL_sec_Sec13p_Sec31p_Sec16p_Sed4p_Sec5p_Sec17p_complex)
   YDL095W_M8_COP_coated [endoplasmic reticulum] -> YDL095W_M8_COP_coated [cytoplasm]

4066. YDL095W_M8_COPII_common_ERGLA_Ypt1p_Uso1p_bug1p_Bet3p_Bet5p_Trs20p_Trs23p_Trs31p_Trs33p COPII fusion (YDL095W_COPII_ERGL_sec_Ypt1p_Uso1p_bug1p_Bet3p_Bet5p_Trs20p_Trs23p_Trs31p_Trs33p_complex)
   H2O [cytoplasm] + GTP [cytoplasm] + YDL095W_M8_COP_coated [cytoplasm] -> H+ [cytoplasm] + phosphate [cytoplasm] + GDP [cytoplasm] + YDL095W_M8 [Golgi]

4067. YDL095W M8 GNG G4 mature GLER COPI formation Arf1p Gea1p Gea2p Rer1p Erd2p Cop1p Sec26p Sec27p Sec21p Ret2p Sec28p Ret3p (YDL095W_GLER_COPI_formation_sec_Arf1p_Gea1p_Gea2p_Rer1p_Erd2p_Cop1p_Sec26p_Sec27p_Sec21p_Ret2p_Sec28p_Ret3p_complex)
   2 H2O [cytoplasm] + 2 GTP [cytoplasm] + YDL095W_M8_GNG_G4_mature [Golgi] -> 2 H+ [cytoplasm] + 2 phosphate [cytoplasm] + 2 GDP [cytoplasm] + YDL095W_M8_GNG_G4_mature_COPI_G1 [cytoplasm]

4068. YDL095W M8 GNG G4 mature GLER COPI uncoating and fission Rer1p Ret2p Cop1p Sec27p Sec21p Bet1p (YDL095W_GLER_COPI_uncoating_and_fission_sec_Rer1p_Ret2p_Cop1p_Sec27p_Sec21p_Bet1p_complex)
   YDL095W_M8_GNG_G4_mature_COPI_G1 [cytoplasm] -> YDL095W_mature [endoplasmic reticulum]

4069. YDL095W_M8_GNG_G4_mature_GLER3_final demand (YDL095W_GLER3_Final_demand)
   YDL095W_mature [endoplasmic reticulum] -> YDL095W_folding [endoplasmic reticulum membrane]

4070. Importing YDL120W into m (YDL120W_importing_m)
   YDL120W_peptide [cytoplasm] -> YDL120W_peptide [mitochondrion]

4071. export YDL120W subunit from m (YDL120W_subunit_export_m)
   YDL120W_subunit [mitochondrion] -> YDL120W_subunit [cytoplasm]

4072. Importing YDL131W into m (YDL131W_importing_m)
   YDL131W_peptide [cytoplasm] -> YDL131W_peptide [mitochondrion]

4073. export YDL131W subunit from m (YDL131W_subunit_export_m)
   YDL131W_subunit [mitochondrion] -> YDL131W_subunit [cytoplasm]

4074. Importing YDL142C into m (YDL142C_importing_m)
   YDL142C_peptide [cytoplasm] -> YDL142C_peptide [mitochondrion]

4075. export YDL142C subunit from m (YDL142C_subunit_export_m)
   YDL142C_subunit [mitochondrion] -> YDL142C_subunit [cytoplasm]

4076. Importing YDL171C into m (YDL171C_importing_m)
   YDL171C_peptide [cytoplasm] -> YDL171C_peptide [mitochondrion]

4077. export YDL171C subunit from m (YDL171C_subunit_export_m)
   YDL171C_subunit [mitochondrion] -> YDL171C_subunit [cytoplasm]

4078. Importing YDL174C into m (YDL174C_importing_m)
   YDL174C_peptide [cytoplasm] -> YDL174C_peptide [mitochondrion]

4079. export YDL174C subunit from m (YDL174C_subunit_export_m)
   YDL174C_subunit [mitochondrion] -> YDL174C_subunit [cytoplasm]

4080. Importing YDL178W into m (YDL178W_importing_m)
   YDL178W_peptide [cytoplasm] -> YDL178W_peptide [mitochondrion]

4081. export YDL178W subunit from m (YDL178W_subunit_export_m)
   YDL178W_subunit [mitochondrion] -> YDL178W_subunit [cytoplasm]

4082. Importing YDL198C into m (YDL198C_importing_m)
   YDL198C_peptide [cytoplasm] -> YDL198C_peptide [mitochondrion]

4083. export YDL198C subunit from m (YDL198C_subunit_export_m)
   YDL198C_subunit [mitochondrion] -> YDL198C_subunit [cytoplasm]

4084. Importing YDL205C into n (YDL205C_importing_n)
   YDL205C_peptide [cytoplasm] -> YDL205C_peptide [nucleus]

4085. export YDL205C subunit from n (YDL205C_subunit_export_n)
   YDL205C_subunit [nucleus] -> YDL205C_subunit [cytoplasm]

4086. YDL210W_Post_translation_PSTA_sec_BIP_NEFS_complex
   14 H2O [cytoplasm] + 14 ATP [cytoplasm] + YDL210W_translocate_3 [cytoplasm] -> 14 H+ [cytoplasm] + 14 phosphate [cytoplasm] + 14 ADP [cytoplasm] + YDL210W [endoplasmic reticulum]

4087. YDL210W_Survaliancecplx formation of misfoled protein_Yos9p_Hrd1p_Hrd3p (YDL210W_ERADL_sec_Sbh1p_Sss1p_Ssh1p_Cdc48p_Ubx2p_Ufd1p_Npl4p_complex)
   8 Ubiquitin_for_Transfer [cytoplasm] + YDL210W_misf_G5 [endoplasmic reticulum] -> 8 Ubiquitin [cytoplasm] + YDL210W_misf_G6 [cytoplasm]

4088. YDL210W_COPII_common_ERGLA_Sec12p_Sar1p_Sec23p_Sec24p_Erv29p COPII formation (YDL210W_COPII_ERGL_sec_Sec13p_Sec31p_Sec16p_Sed4p_Sec5p_Sec17p_complex)
   YDL210W_COP_coated [endoplasmic reticulum] -> YDL210W_COP_coated [cytoplasm]

4089. YDL210W_COPII_common_ERGLA_Ypt1p_Uso1p_bug1p_Bet3p_Bet5p_Trs20p_Trs23p_Trs31p_Trs33p COPII fusion (YDL210W_COPII_ERGL_sec_Ypt1p_Uso1p_bug1p_Bet3p_Bet5p_Trs20p_Trs23p_Trs31p_Trs33p_complex)
   H2O [cytoplasm] + GTP [cytoplasm] + YDL210W_COP_coated [cytoplasm] -> H+ [cytoplasm] + phosphate [cytoplasm] + GDP [cytoplasm] + YDL210W [Golgi]

4090. YDL210W_mature_Direct vacuol transit pathway_Apl6p_Aps3p_Apm3p_Apl5p_Vam3p_Clc1p_Chc1p_Arf1p_Swa2p_Vps1p (YDL210W_ALPtransport_sec_Apl6p_Aps3p_Apm3p_Apl5p_Vam3p_Clc1p_Chc1p_Arf1p_Swa2p_Vps1p_complex)
   4 H2O [cytoplasm] + 4 GTP [cytoplasm] + YDL210W_mature [Golgi] -> 4 H+ [cytoplasm] + 4 phosphate [cytoplasm] + 4 GDP [cytoplasm] + YDL210W_folding [vacuolar membrane]

4091. r_1101_1_complex_formation
   YDL210W_folding [vacuolar membrane] -> r_1101_1_complex [cytoplasm]

4092. r_1102_complex_formation
   YDL210W_folding [vacuolar membrane] -> r_1102_complex [cytoplasm]

4093. Importing YDL215C into m (YDL215C_importing_m)
   YDL215C_peptide [cytoplasm] -> YDL215C_peptide [mitochondrion]

4094. export YDL215C subunit from m (YDL215C_subunit_export_m)
   YDL215C_subunit [mitochondrion] -> YDL215C_subunit [cytoplasm]

4095. Importing YDL236W into n (YDL236W_importing_n)
   YDL236W_peptide [cytoplasm] -> YDL236W_peptide [nucleus]

4096. export YDL236W subunit from n (YDL236W_subunit_export_n)
   YDL236W_subunit [nucleus] -> YDL236W_subunit [cytoplasm]

4097. YDL245C_Post_translation_PSTA_sec_BIP_NEFS_complex
   14 H2O [cytoplasm] + 14 ATP [cytoplasm] + YDL245C_translocate_3 [cytoplasm] -> 14 H+ [cytoplasm] + 14 phosphate [cytoplasm] + 14 ADP [cytoplasm] + YDL245C [endoplasmic reticulum]

4098. YDL245C_Survaliancecplx formation of misfoled protein_Yos9p_Hrd1p_Hrd3p (YDL245C_ERADL_sec_Sbh1p_Sss1p_Ssh1p_Cdc48p_Ubx2p_Ufd1p_Npl4p_complex)
   8 Ubiquitin_for_Transfer [cytoplasm] + YDL245C_misf_G5 [endoplasmic reticulum] -> 8 Ubiquitin [cytoplasm] + YDL245C_misf_G6 [cytoplasm]

4099. YDL245C_COPII_common_ERGLA_Sec12p_Sar1p_Sec23p_Sec24p_Erv29p COPII formation (YDL245C_COPII_ERGL_sec_Sec13p_Sec31p_Sec16p_Sed4p_Sec5p_Sec17p_complex)
   YDL245C_COP_coated [endoplasmic reticulum] -> YDL245C_COP_coated [cytoplasm]

4100. YDL245C_COPII_common_ERGLA_Ypt1p_Uso1p_bug1p_Bet3p_Bet5p_Trs20p_Trs23p_Trs31p_Trs33p COPII fusion (YDL245C_COPII_ERGL_sec_Ypt1p_Uso1p_bug1p_Bet3p_Bet5p_Trs20p_Trs23p_Trs31p_Trs33p_complex)
   H2O [cytoplasm] + GTP [cytoplasm] + YDL245C_COP_coated [cytoplasm] -> H+ [cytoplasm] + phosphate [cytoplasm] + GDP [cytoplasm] + YDL245C [Golgi]

4101. YDL245C mature LDSV Arf1p Sec3p Sec5p Sec6p Sec8p Sec10p Sec15p Exo70p Exo84p Sec4p Chc1p Clc1p (YDL245C_LDSV_sec_Arf1p_Sec3p_Sec5p_Sec6p_Sec8p_Sec10p_Sec15p_Exo70p_Exo84p_Sec4p_Chc1p_Clc1p_complex)
   H2O [cytoplasm] + GTP [cytoplasm] + YDL245C_mature [Golgi] -> H+ [cytoplasm] + phosphate [cytoplasm] + GDP [cytoplasm] + YDL245C_folding [cell envelope]

4102. r_1134_1_complex_formation
   YDL245C_folding [cell envelope] -> r_1134_1_complex [cytoplasm]

4103. r_1139_1_complex_formation
   YDL245C_folding [cell envelope] -> r_1139_1_complex [cytoplasm]

4104. r_1166_1_complex_formation
   YDL245C_folding [cell envelope] -> r_1166_1_complex [cytoplasm]

4105. r_1717_1_fwd_complex_formation
   YDL245C_folding [cell envelope] -> r_1717_1_fwd_complex [cytoplasm]

4106. r_1717_1_rvs_complex_formation
   YDL245C_folding [cell envelope] -> r_1717_1_rvs_complex [cytoplasm]

4107. r_1908_1_fwd_complex_formation
   YDL245C_folding [cell envelope] -> r_1908_1_fwd_complex [cytoplasm]

4108. r_1908_1_rvs_complex_formation
   YDL245C_folding [cell envelope] -> r_1908_1_rvs_complex [cytoplasm]

4109. r_1910_1_fwd_complex_formation
   YDL245C_folding [cell envelope] -> r_1910_1_fwd_complex [cytoplasm]

4110. r_1910_1_rvs_complex_formation
   YDL245C_folding [cell envelope] -> r_1910_1_rvs_complex [cytoplasm]

4111. r_2105_1_fwd_complex_formation
   YDL245C_folding [cell envelope] -> r_2105_1_fwd_complex [cytoplasm]

4112. r_2105_1_rvs_complex_formation
   YDL245C_folding [cell envelope] -> r_2105_1_rvs_complex [cytoplasm]

4113. r_4395_1_fwd_complex_formation
   YDL245C_folding [cell envelope] -> r_4395_1_fwd_complex [cytoplasm]

4114. r_4395_1_rvs_complex_formation
   YDL245C_folding [cell envelope] -> r_4395_1_rvs_complex [cytoplasm]

4115. YDL247W_Post_translation_PSTA_sec_BIP_NEFS_complex
   15 H2O [cytoplasm] + 15 ATP [cytoplasm] + YDL247W_translocate_3 [cytoplasm] -> 15 H+ [cytoplasm] + 15 phosphate [cytoplasm] + 15 ADP [cytoplasm] + YDL247W [endoplasmic reticulum]

4116. YDL247W_Survaliancecplx formation of misfoled protein_Yos9p_Hrd1p_Hrd3p (YDL247W_ERADL_sec_Sbh1p_Sss1p_Ssh1p_Cdc48p_Ubx2p_Ufd1p_Npl4p_complex)
   8 Ubiquitin_for_Transfer [cytoplasm] + YDL247W_misf_G5 [endoplasmic reticulum] -> 8 Ubiquitin [cytoplasm] + YDL247W_misf_G6 [cytoplasm]

4117. YDL247W_COPII_common_ERGLA_Sec12p_Sar1p_Sec23p_Sec24p_Erv29p COPII formation (YDL247W_COPII_ERGL_sec_Sec13p_Sec31p_Sec16p_Sed4p_Sec5p_Sec17p_complex)
   YDL247W_COP_coated [endoplasmic reticulum] -> YDL247W_COP_coated [cytoplasm]